iRS1597 (opencobra/m_model_collection): Brassinosteroid biosynthesis
Organism: Arabidopsis thaliana
15 reactions and 7 genes.
The model file names no subsystems; reactions are grouped by the subsystem or pathway that their identifiers have in BiGG, VMH, KEGG or MetaCyc, so a group may be only a fragment of its pathway.

- NADPH + Campest-4-en-3-one + H+ => 5alpha-Campestan-3-one + NADP+ in the cytoplasm. Campest-4-en-3-one,NADPH:steroid 5alpha-reductase, encoded by DET2 [AT2G38050].
- NADPH + 6-Oxocampestanol + Oxygen + H+ => Cathasterone + H2O + NADP+ in the cytoplasm. 6-Oxocampestanol,NADPH:brassinosteroid C22alpha-hydroxylase, encoded by DWF4 [AT3G50660].
- Cathasterone + Hydrogen-donor + Oxygen => Teasterone + Hydrogen-acceptor + H2O in the cytoplasm. 6-Deoxo-cathasterone:brassinosteroid C23alpha-hydroxylase, encoded by CPD [AT5G05690].
- H2O + 22alpha-Hydroxy-campesterol + NADP+ => NADPH + Campesterol + H+ + Oxygen in the cytoplasm. Campesterol,NADPH:brassinosteroid C22alpha-hydroxylase, encoded by DWF4 [AT3G50660].
- 22alpha-Hydroxy-5alpha-campestan-3-one + NADP+ => NADPH + 22alpha-Hydroxy-campest-4-en-3-one + H+ in the cytoplasm. 22alpha-Hydroxy-campest-4-en-3-one,NADPH:steroid 5alpha-reductase, encoded by DET2 [AT2G38050].
- 6-Deoxocastasterone + Oxygen => 6alpha-Hydroxy-castasterone + H2O in the cytoplasm. 6-Deoxocastasterone:brassinosteroid C6-oxidase, encoded by BR6OX2 [AT3G30180] or BR6OX1 [AT5G38970].
- Castasterone => 6alpha-Hydroxy-castasterone in the cytoplasm. R07451_c, encoded by BR6OX2 [AT3G30180] or BR6OX1 [AT5G38970].
- NADPH + Campest-4-en-3-one + H+ + Oxygen => 22alpha-Hydroxy-campest-4-en-3-one + H2O + NADP+ in the cytoplasm. Campest-4-en-3-one,NADPH:brassinosteroid C22alpha-hydroxylase, encoded by DWF4 [AT3G50660].
- 22alpha-Hydroxy-5alpha-campestan-3-one + H2O + NADP+ => NADPH + 5alpha-Campestan-3-one + H+ + Oxygen in the cytoplasm. 5alpha-Campestan-3-one,NADPH:brassinosteroid C22alpha-hydroxylase, encoded by DWF4 [AT3G50660].
- NADPH + H+ + Oxygen + Campestanol => 6-Deoxocathasterone + H2O + NADP+ in the cytoplasm. Campesterol,NADPH:brassinosteroid C22alpha-hydroxylase, encoded by DWF4 [AT3G50660].
- 22alpha-Hydroxy-5alpha-campestan-3-one <=> 3-Dehydro-6-deoxoteasterone in the cytoplasm. R07791_c, encoded by CYP78A8 [AT1G01190].
- 3-Dehydro-6-deoxoteasterone <=> 6-Deoxoteasterone in the cytoplasm. 6-Deoxoteasterone:brassinosteroid C3-oxidoreductase, encoded by CYP90D1 [AT3G13730].
- 6-Deoxoteasterone + H2O => 6-Deoxocathasterone + Oxygen in the cytoplasm. 6-Deoxocathasterone:brassinosteroid C23alpha-hydroxylase, encoded by CPD [AT5G05690].
- 3-Dehydro-6-deoxoteasterone <=> 6-Deoxotyphasterol in the cytoplasm. R07473_c, encoded by CYP78A8 [AT1G01190].
- Oxygen + 6-Deoxotyphasterol => H2O + Typhasterol in the cytoplasm. 6-Deoxotyphasterol:brassinosteroid C6-oxidase, encoded by BR6OX2 [AT3G30180] or BR6OX1 [AT5G38970].

Genes: DET2, DWF4, CPD, CYP90D1, BR6OX2, BR6OX1, CYP78A8